One subsystem of sci_secondary_model (kaist-sbml/gem), a genome-scale metabolic model of Streptomyces coelicolor A3(2): 13 reactions and 28 genes.
The model file names no subsystems; reactions are grouped by the subsystem or pathway that their identifiers have in BiGG, VMH, KEGG or MetaCyc, so a group may be only a fragment of its pathway.

- L-Aspartate + ATP <-> 4-Phospho-L-aspartate + ADP in the cytoplasm. aspartate kinase (EC 2.7.2.4), encoded by B446_RS20250.
- L-Aspartate 4-semialdehyde + NADP+ + Phosphate <-> 4-Phospho-L-aspartate + H+ + NADPH in the cytoplasm. aspartate-semialdehyde dehydrogenase (EC 1.2.1.11), encoded by (B446_RS20255 or B446_RS14020) or (B446_RS20255 or B446_RS14020).
- L-Homoserine + NADP+ <-> L-Aspartate 4-semialdehyde + H+ + NADPH in the cytoplasm. homoserine dehydrogenase (NADPH) (EC 1.1.1.3), encoded by SCO0420 or B446_RS25200.
- L-Aspartate 4-semialdehyde + Pyruvate -> 2,3-Dihydrodipicolinate + 2 H2O + H+ in the cytoplasm. dihydrodipicolinate synthase, encoded by B446_RS09740 or (B446_RS09865 or B446_RS26980) or (B446_RS09865 or B446_RS26980) or B446_RS31320.
- 2,3-Dihydrodipicolinate + H+ + NADPH -> NADP+ + 2,3,4,5-Tetrahydrodipicolinate in the cytoplasm. dihydrodipicolinate reductase (NADPH) (EC 1.3.1.26), encoded by B446_RS26955.
- H2O + Succinyl-CoA + 2,3,4,5-Tetrahydrodipicolinate -> CoA + N-Succinyl-2-L-amino-6-oxoheptanedioate in the cytoplasm. tetrahydrodipicolinate succinylase (EC 2.3.1.117), encoded by B446_RS09900.
- 2-Oxoglutarate + N-Succinyl-LL-2,6-diaminoheptanedioate <-> L-Glutamate + N-Succinyl-2-L-amino-6-oxoheptanedioate in the cytoplasm. succinyldiaminopimelate transaminase (EC 2.6.1.17), encoded by B446_RS29565 or B446_RS21375 or B446_RS06295 or B446_RS30965 or B446_RS20220 or B446_RS27265 or B446_RS26725 or B446_RS28060 or B446_RS08120.
- ATP + L-Homoserine -> ADP + H+ + O-Phospho-L-homoserine in the cytoplasm. homoserine kinase (EC 2.7.1.39), encoded by B446_RS25210.
- H2O + O-Phospho-L-homoserine -> Phosphate + L-Threonine in the cytoplasm. threonine synthase (EC 4.2.3.1), encoded by B446_RS17490 or B446_RS25205.
- H2O + N-Succinyl-LL-2,6-diaminoheptanedioate -> LL-2,6-Diaminoheptanedioate + Succinate in the cytoplasm. succinyl-diaminopimelate desuccinylase (EC 3.5.1.18), encoded by B446_RS24255.
- LL-2,6-Diaminoheptanedioate <-> meso-2,6-Diaminoheptanedioate in the cytoplasm. diaminopimelate epimerase (EC 5.1.1.7), encoded by B446_RS27240.
- meso-2,6-Diaminoheptanedioate + H+ -> CO2 + L-Lysine in the cytoplasm. diaminopimelate decarboxylase (EC 4.1.1.20), encoded by B446_RS25195 or SCO6438.
- H+ + L-Lysine -> 1,5-Diaminopentane + CO2 in the cytoplasm. lysine decarboxylase (EC 4.1.1.18), encoded by B446_RS02360.

Subsystem: Threonine and Lysine Metabolism